iCN718 strain model 470.3351: Methionine metabolism
Organism: Acinetobacter baumannii strain 470.3351
11 reactions and 11 genes.

1. Cystathionine b-lyase (CYSTL), EC 4.4.1.8
   L-Cystathionine + H2O => L-Homocysteine + Ammonium + Pyruvate  (cytosol)
   Genes: ABAYE0405

2. Methionine synthase (METS), EC 2.1.1.13
   5-Methyltetrahydrofolate + L-Homocysteine <=> H+ + L-Methionine + 5,6,7,8-Tetrahydrofolate  (cytosol)
   Genes: ABAYE2822

3. Methionyl-tRNA synthetase (METTRS), EC 6.1.1.10
   ATP C10H12N5O13P3 + L-Methionine + TRNA(Met) => AMP C10H12N5O7P + L-Methionyl-tRNA (Met) + Diphosphate  (cytosol)
   Genes: metG [ABAYE3031]

4. Methionyl-tRNA formyltransferase (FMETTRS), EC 2.1.2.9
   10-Formyltetrahydrofolate + L-Methionyl-tRNA (Met) => N-Formylmethionyl-tRNA + H+ + 5,6,7,8-Tetrahydrofolate  (cytosol)
   Genes: ABAYE0022

5. Methionine adenosyltransferase (METAT), EC 2.5.1.6
   ATP C10H12N5O13P3 + H2O + L-Methionine => S-Adenosyl-L-methionine + Phosphate + Diphosphate  (cytosol)
   Genes: ABAYE2118

6. MS_1
   H+ + L-Homocysteine + 5 Methyltetrahydropteroyltri L glutamate C25H36N8O12 <=> Tetrahydropteroyltri L glutamate C24H34N8O12 + L-Methionine  (cytosol)
   Genes: glyA [ABAYE1171]

7. O succinylhomoserine lyase  H2S (SHSL2), EC 2.5.1.-, 2.5.1.48
   Hydrogen sulfide + O-Succinyl-L-homoserine <=> L-Homocysteine + Succinate  (cytosol)
   Genes: ABAYE1970

8. O-aceytlhomoserine thiol lyase (AHSERL2_1)
   O Acetyl L homoserine C6H11NO4 + Hydrogen sulfide <=> Acetate + L-Homocysteine  (cytosol)
   Genes: ABAYE0264

9. HCYSS2
   O Acetyl L homoserine C6H11NO4 + Reduced thioredoxin + Thiosulfate <=> Acetate + H+ + L-Homocysteine + Sulfite + Oxidized thioredoxin  (cytosol)
   Genes: ABAYE0264

10. S-adenosylhomocysteine nucleosidase (AHCYSNS), EC 3.2.2.9
   S-Adenosyl-L-homocysteine + H2O <=> Adenine + S-Ribosyl-L-homocysteine  (cytosol)
   Genes: ABAYE3028 or ABAYE3846

11. Homoserine O trans acetylase (HSERTA), EC 2.3.1.31
   Acetyl-CoA + L-Homoserine <=> O Acetyl L homoserine C6H11NO4 + CoA  (cytosol)
   Genes: ABAYE3293